Glycerophospholipid metabolism in an organism or community that the file does not name
Subsystem of bin31.mdl (vicru93/Community-scale-metabolic-modelling-in-AD), a genome-scale metabolic model of an organism or community that the file does not name. It holds 82 reactions and 19 genes.
The model file names no subsystems; reactions are grouped by the subsystem or pathway that their identifiers have in BiGG, VMH, KEGG or MetaCyc, so a group may be only a fragment of its pathway.

1. Lysophospholipase L1 (2-acylglycerophosphoethanolamine, n-C16:1) (periplasm) (rxn08807_c0), EC 3.1.1.5
   H2O + 1-Acyl-sn-glycero-3-phosphoethanolamine hexadec-9-enoyl ⇌ H+ + Glycerophosphoethanolamine + hexadecenoate  (cytosol)
   Genes: bin31_SPAdes_re-assembly_contigs.fa_assembly.RAST.CDS.380

2. Lysophospholipase L2 (2-acylglycerophosphoethanolamine, n-C12:0) (rxn08838_c0), EC 3.1.1.5
   H2O + 2-Acyl-sn-glycero-3-phosphoethanolamine dodecanoyl ⇌ H+ + Glycerophosphoethanolamine + ddca  (cytosol)
   Genes: bin31_SPAdes_re-assembly_contigs.fa_assembly.RAST.CDS.380

3. Lysophospholipase L1 (2-acylglycerophosphoethanolamine, n-C18:1) (periplasm) (rxn08809_c0), EC 3.1.1.5
   H2O + L-2-Lysophosphatidylethanolamine ⇌ H+ + Glycerophosphoethanolamine + octadecenoate  (cytosol)
   Genes: bin31_SPAdes_re-assembly_contigs.fa_assembly.RAST.CDS.380

4. Lysophospholipase L2 (2-acylglycerophosphoethanolamine, n-C16:0) (rxn08841_c0), EC 3.1.1.5
   H2O + 2-Acyl-sn-glycero-3-phosphoethanolamine (n-C16:0) ⇌ H+ + Palmitate + Glycerophosphoethanolamine  (cytosol)
   Genes: bin31_SPAdes_re-assembly_contigs.fa_assembly.RAST.CDS.380

5. Lysophospholipase L1 (2-acylglycerophosphotidate, n-C16:0) (periplasm) (rxn08799_c0), EC 3.1.1.5
   H2O + 1-hexadecanoyl-sn-glycerol 3-phosphate ⇌ 2 H+ + Glycerol-3-phosphate + Palmitate  (cytosol)
   Genes: bin31_SPAdes_re-assembly_contigs.fa_assembly.RAST.CDS.380

6. Lysophospholipase L2 (2-acylglycerophosphotidate, n-C12:0) (rxn08817_c0), EC 3.1.1.5
   H2O + 2-dodecanoyl-sn-glycerol 3-phosphate ⇌ 2 H+ + Glycerol-3-phosphate + ddca  (cytosol)
   Genes: bin31_SPAdes_re-assembly_contigs.fa_assembly.RAST.CDS.380

7. Lysophospholipase L1 (2-acylglycerophosphotidate, n-C12:0) (periplasm) (rxn08796_c0), EC 3.1.1.5
   H2O + 1-dodecanoyl-sn-glycerol 3-phosphate ⇌ H+ + Glycerol-3-phosphate + ddca  (cytosol)
   Genes: bin31_SPAdes_re-assembly_contigs.fa_assembly.RAST.CDS.380

8. Lysophospholipase L2 (2-acylglycerophosphotidate, n-C18:1) (rxn08823_c0), EC 3.1.1.5
   H2O + 2-octadec-11-enoyl-sn-glycerol 3-phosphate ⇌ 2 H+ + Glycerol-3-phosphate + octadecenoate  (cytosol)
   Genes: bin31_SPAdes_re-assembly_contigs.fa_assembly.RAST.CDS.380

9. Lysophospholipase L1 (2-acylglycerophosphotidate, n-C18:1) (periplasm) (rxn08802_c0), EC 3.1.1.5
   H2O + 1-octadec-11-enoyl-sn-glycerol 3-phosphate ⇌ 2 H+ + Glycerol-3-phosphate + octadecenoate  (cytosol)
   Genes: bin31_SPAdes_re-assembly_contigs.fa_assembly.RAST.CDS.380

10. Lysophospholipase L2 (2-acylglycerophosphotidate, n-C18:0) (rxn08822_c0), EC 3.1.1.5
   H2O + 2-octadecanoyl-sn-glycerol 3-phosphate ⇌ 2 H+ + Glycerol-3-phosphate + ocdca  (cytosol)
   Genes: bin31_SPAdes_re-assembly_contigs.fa_assembly.RAST.CDS.380

11. Lysophospholipase L1 (2-acylglycerophosphotidate, n-C18:0) (periplasm) (rxn08801_c0), EC 3.1.1.5
   H2O + 1-octadecanoyl-sn-glycerol 3-phosphate ⇌ H+ + Glycerol-3-phosphate + ocdca  (cytosol)
   Genes: bin31_SPAdes_re-assembly_contigs.fa_assembly.RAST.CDS.380

12. Lysophospholipase L2 (2-acylglycerophosphotidate, n-C16:1) (rxn08821_c0), EC 3.1.1.5
   H2O + 2-hexadec-9-enoyl-sn-glycerol 3-phosphate ⇌ 2 H+ + Glycerol-3-phosphate + hexadecenoate  (cytosol)
   Genes: bin31_SPAdes_re-assembly_contigs.fa_assembly.RAST.CDS.380

13. glycerol-3-phosphate acyltransferase (C12:0) (rxn08546_c0), EC 2.3.1.15
   Glycerol-3-phosphate + Dodecanoyl-ACP → ACP + 1-dodecanoyl-sn-glycerol 3-phosphate  (cytosol)
   Genes: bin31_SPAdes_re-assembly_contigs.fa_assembly.RAST.CDS.1903 and bin31_SPAdes_re-assembly_contigs.fa_assembly.RAST.CDS.1903_mRNA

14. Lysophospholipase L2 (2-acylglycerophosphotidate, n-C16:0) (rxn08820_c0), EC 3.1.1.5
   H2O + 2-hexadecanoyl-sn-glycerol 3-phosphate ⇌ 2 H+ + Glycerol-3-phosphate + Palmitate  (cytosol)
   Genes: bin31_SPAdes_re-assembly_contigs.fa_assembly.RAST.CDS.380

15. CTP:sn-glycerol-3-phosphate cytidylyltransferase (rxn00621_c0), EC 2.7.7.39
   CTP + Glycerol-3-phosphate → PPi + CDPglycerol  (cytosol)
   Genes: bin31_SPAdes_re-assembly_contigs.fa_assembly.RAST.CDS.1164 and bin31_SPAdes_re-assembly_contigs.fa_assembly.RAST.CDS.1991 and bin31_SPAdes_re-assembly_contigs.fa_assembly.RAST.CDS.1567 and bin31_SPAdes_re-assembly_contigs.fa_assembly.RAST.CDS.1991_mRNA

16. Lysophospholipase L2 (2-acylglycerophosphotidate, n-C14:0) (rxn08818_c0), EC 3.1.1.5
   H2O + 2-tetradecanoyl-sn-glycerol 3-phosphate ⇌ 2 H+ + Glycerol-3-phosphate + Myristic acid  (cytosol)
   Genes: bin31_SPAdes_re-assembly_contigs.fa_assembly.RAST.CDS.380

17. glycerol-3-phosphate acyltransferase (C14:1) (rxn08548_c0), EC 2.3.1.15
   2 H+ + Glycerol-3-phosphate + Tetradecenoyl-ACP → ACP + 1-tetradec-7-enoyl-sn-glycerol 3-phosphate  (cytosol)
   Genes: bin31_SPAdes_re-assembly_contigs.fa_assembly.RAST.CDS.1903 and bin31_SPAdes_re-assembly_contigs.fa_assembly.RAST.CDS.1903_mRNA

18. Lysophospholipase L1 (2-acylglycerophosphotidate, n-C14:1) (periplasm) (rxn08798_c0), EC 3.1.1.5
   H2O + 1-tetradec-7-enoyl-sn-glycerol 3-phosphate → 2 H+ + Glycerol-3-phosphate + tetradecenoate  (cytosol)
   Genes: bin31_SPAdes_re-assembly_contigs.fa_assembly.RAST.CDS.380

19. glycerol-3-phosphate acyltransferase (C16:0) (rxn08549_c0), EC 2.3.1.15
   2 H+ + Glycerol-3-phosphate + Palmitoyl-ACP → ACP + 1-hexadecanoyl-sn-glycerol 3-phosphate  (cytosol)
   Genes: bin31_SPAdes_re-assembly_contigs.fa_assembly.RAST.CDS.1903 and bin31_SPAdes_re-assembly_contigs.fa_assembly.RAST.CDS.1903_mRNA

20. Lysophospholipase L1 (2-acylglycerophosphotidate, n-C16:1) (periplasm) (rxn08800_c0), EC 3.1.1.5
   H2O + 1-hexadec-9-enoyl-sn-glycerol 3-phosphate ⇌ 2 H+ + Glycerol-3-phosphate + hexadecenoate  (cytosol)
   Genes: bin31_SPAdes_re-assembly_contigs.fa_assembly.RAST.CDS.380

21. Lysophospholipase L1 (2-acylglycerophosphotidate, n-C14:0) (periplasm) (rxn08797_c0), EC 3.1.1.5
   H2O + 1-tetradecanoyl-sn-glycerol 3-phosphate ⇌ H+ + Glycerol-3-phosphate + Myristic acid  (cytosol)
   Genes: bin31_SPAdes_re-assembly_contigs.fa_assembly.RAST.CDS.380

22. glycerol-3-phosphate acyltransferase (C18:0) (rxn08551_c0), EC 2.3.1.15
   Octadecanoyl-ACP + H+ + Glycerol-3-phosphate → ACP + 1-octadecanoyl-sn-glycerol 3-phosphate  (cytosol)

23. 1-octadecanoyl-sn-glycerol 3-phosphate O-acyltransferase (n-C18:0) (rxn08088_c0), EC 2.3.1.51
   2 H+ + Octadecanoyl-ACP + 1-octadecanoyl-sn-glycerol 3-phosphate → ACP + 1,2-dioctadecanoyl-sn-glycerol 3-phosphate  (cytosol)

24. CDP-diacylglycerol synthetase (n-C18:0) (rxn08311_c0), EC 2.7.7.41
   CTP + 1,2-dioctadecanoyl-sn-glycerol 3-phosphate → PPi + H+ + CDP-1,2-dioctadecanoylglycerol  (cytosol)
   Genes: bin31_SPAdes_re-assembly_contigs.fa_assembly.RAST.CDS.1433_mRNA and bin31_SPAdes_re-assembly_contigs.fa_assembly.RAST.CDS.1433

25. Phosphatidylserine syntase (n-C18:0) (rxn09210_c0), EC 2.7.8.8
   L-Serine + CDP-1,2-dioctadecanoylglycerol → CMP + 2 H+ + phosphatidylserine dioctadecanoyl  (cytosol)
   Genes: bin31_SPAdes_re-assembly_contigs.fa_assembly.RAST.CDS.922_mRNA and bin31_SPAdes_re-assembly_contigs.fa_assembly.RAST.CDS.922

26. Phosphatidylserine decarboxylase (n-C18:0) (rxn09202_c0), EC 4.1.1.65
   2 H+ + phosphatidylserine dioctadecanoyl → CO2 + phosphatidylethanolamine dioctadecanoyl  (cytosol)
   Genes: bin31_SPAdes_re-assembly_contigs.fa_assembly.RAST.CDS.1432 and bin31_SPAdes_re-assembly_contigs.fa_assembly.RAST.CDS.1432_mRNA

27. Phosphatidylglycerol synthase (n-C18:0) (rxn09113_c0), EC 2.7.8.5
   Glycerol-3-phosphate + CDP-1,2-dioctadecanoylglycerol → CMP + Phosphatidylglycerophosphate dioctadecanoyl  (cytosol)

28. phosphatidylglycerol phosphate phosphatase (n-C18:0) (rxn09106_c0), EC 3.1.3.27
   Phosphatidylglycerophosphate dioctadecanoyl + H2O → Phosphate + H+ + Phosphatidylglycerol dioctadecanoyl  (cytosol)

29. Lysophospholipase L2 (2-acylglycerophosphoethanolamine, n-C14:0) (rxn08839_c0), EC 3.1.1.5
   H2O + 2-Acyl-sn-glycero-3-phosphoethanolamine tetradecanoyl ⇌ H+ + Glycerophosphoethanolamine + Myristic acid  (cytosol)
   Genes: bin31_SPAdes_re-assembly_contigs.fa_assembly.RAST.CDS.380

30. Lysophospholipase L2 (2-acylglycerophosphoethanolamine, n-C18:1) (rxn08844_c0), EC 3.1.1.5
   H2O + 2-Acyl-sn-glycero-3-phosphoethanolamine octadec-11-enoyl ⇌ H+ + Glycerophosphoethanolamine + octadecenoate  (cytosol)
   Genes: bin31_SPAdes_re-assembly_contigs.fa_assembly.RAST.CDS.380

31. Lysophospholipase L2 (2-acylglycerophosphoethanolamine, n-C18:0) (rxn08843_c0), EC 3.1.1.5
   H2O + 2-Acyl-sn-glycero-3-phosphoethanolamine (n-C18:0) ⇌ H+ + Glycerophosphoethanolamine + ocdca  (cytosol)
   Genes: bin31_SPAdes_re-assembly_contigs.fa_assembly.RAST.CDS.380

32. Lysophospholipase L1 (2-acylglycerophosphoethanolamine, n-C14:0) (periplasm) (rxn08804_c0), EC 3.1.1.5
   H2O + 1-Acyl-sn-glycero-3-phosphoethanolamine tetradecanoyl ⇌ H+ + Glycerophosphoethanolamine + Myristic acid  (cytosol)
   Genes: bin31_SPAdes_re-assembly_contigs.fa_assembly.RAST.CDS.380

33. Lysophospholipase L1 (2-acylglycerophosphoethanolamine, n-C12:0) (periplasm) (rxn08803_c0), EC 3.1.1.5
   H2O + 1-Acyl-sn-glycero-3-phosphoethanolamine dodecanoyl ⇌ H+ + Glycerophosphoethanolamine + ddca  (cytosol)
   Genes: bin31_SPAdes_re-assembly_contigs.fa_assembly.RAST.CDS.380

34. Lysophospholipase L1 (2-acylglycerophosphoethanolamine, n-C16:0) (periplasm) (rxn08806_c0), EC 3.1.1.5
   H2O + 1-Acyl-sn-glycero-3-phosphoethanolamine hexadecanoyl ⇌ H+ + Palmitate + Glycerophosphoethanolamine  (cytosol)
   Genes: bin31_SPAdes_re-assembly_contigs.fa_assembly.RAST.CDS.380

35. 2-acyl-glycerophospho-glycerol acyltransferase (n-C16:0) (rxn07963_c0), EC 2.3.1.40
   ATP + Palmitate + 2-Acyl-sn-glycero-3-phosphoglycerol hexadecanoyl → PPi + AMP + H+ + Phosphatidylglycerol dihexadecanoyl  (cytosol)
   Genes: bin31_SPAdes_re-assembly_contigs.fa_assembly.RAST.CDS.749_mRNA and bin31_SPAdes_re-assembly_contigs.fa_assembly.RAST.CDS.749

36. 2-acyl-glycerophospho-ethanolamine acyltransferase (n-C16:0) (rxn07949_c0), EC 2.3.1.40
   ATP + Palmitate + 2-Acyl-sn-glycero-3-phosphoethanolamine (n-C16:0) → PPi + AMP + H+ + phosphatidylethanolamine dihexadecanoyl  (cytosol)
   Genes: bin31_SPAdes_re-assembly_contigs.fa_assembly.RAST.CDS.749_mRNA and bin31_SPAdes_re-assembly_contigs.fa_assembly.RAST.CDS.749

37. Lysophospholipase L1 (2-acylglycerophosphoglycerol, n-C16:0) (periplasm) (rxn08813_c0), EC 3.1.1.5
   H2O + 1-Acyl-sn-glycero-3-phosphoglycerol hexadecanoyl ⇌ H+ + Palmitate + Glycerophosphoglycerol  (cytosol)
   Genes: bin31_SPAdes_re-assembly_contigs.fa_assembly.RAST.CDS.380

38. Lysophospholipase L2 (2-acylglycerophosphoglycerol, n-C16:0) (rxn08848_c0), EC 3.1.1.5
   H2O + 2-Acyl-sn-glycero-3-phosphoglycerol hexadecanoyl ⇌ H+ + Palmitate + Glycerophosphoglycerol  (cytosol)
   Genes: bin31_SPAdes_re-assembly_contigs.fa_assembly.RAST.CDS.380

39. Lysophospholipase L1 (2-acylglycerophosphoglycerol, n-C16:1) (periplasm) (rxn08814_c0), EC 3.1.1.5
   H2O + 1-Acyl-sn-glycero-3-phosphoglycerol hexadec-9-enoyl ⇌ H+ + Glycerophosphoglycerol + hexadecenoate  (cytosol)
   Genes: bin31_SPAdes_re-assembly_contigs.fa_assembly.RAST.CDS.380

40. Lysophospholipase L2 (2-acylglycerophosphoglycerol, n-C12:0) (rxn08845_c0), EC 3.1.1.5
   H2O + 2-Acyl-sn-glycero-3-phosphoglycerol dodecanoyl ⇌ H+ + ddca + Glycerophosphoglycerol  (cytosol)
   Genes: bin31_SPAdes_re-assembly_contigs.fa_assembly.RAST.CDS.380

41. Lysophospholipase L1 (2-acylglycerophosphoglycerol, n-C12:0) (periplasm) (rxn08810_c0), EC 3.1.1.5
   H2O + 1-Acyl-sn-glycero-3-phosphoglycerol dodecanoyl ⇌ H+ + ddca + Glycerophosphoglycerol  (cytosol)
   Genes: bin31_SPAdes_re-assembly_contigs.fa_assembly.RAST.CDS.380

42. Lysophospholipase L1 (2-acylglycerophosphoglycerol, n-C18:0) (periplasm) (rxn08815_c0), EC 3.1.1.5
   H2O + 1-Acyl-sn-glycero-3-phosphoglycerol octadecanoyl ⇌ H+ + ocdca + Glycerophosphoglycerol  (cytosol)
   Genes: bin31_SPAdes_re-assembly_contigs.fa_assembly.RAST.CDS.380

43. 2-acyl-glycerophospho-ethanolamine acyltransferase (n-C18:0) (rxn07951_c0), EC 2.3.1.40
   ATP + ocdca + 2-Acyl-sn-glycero-3-phosphoethanolamine (n-C18:0) → PPi + AMP + H+ + phosphatidylethanolamine dioctadecanoyl  (cytosol)
   Genes: bin31_SPAdes_re-assembly_contigs.fa_assembly.RAST.CDS.749_mRNA and bin31_SPAdes_re-assembly_contigs.fa_assembly.RAST.CDS.749

44. 2-acyl-glycerophospho-glycerol acyltransferase (n-C18:0) (rxn07965_c0), EC 2.3.1.40
   ATP + ocdca + 2-Acyl-sn-glycero-3-phosphoglycerol octadecanoyl → PPi + AMP + H+ + Phosphatidylglycerol dioctadecanoyl  (cytosol)
   Genes: bin31_SPAdes_re-assembly_contigs.fa_assembly.RAST.CDS.749_mRNA and bin31_SPAdes_re-assembly_contigs.fa_assembly.RAST.CDS.749

45. Lysophospholipase L2 (2-acylglycerophosphoglycerol, n-C18:0) (rxn08850_c0), EC 3.1.1.5
   H2O + 2-Acyl-sn-glycero-3-phosphoglycerol octadecanoyl ⇌ H+ + ocdca + Glycerophosphoglycerol  (cytosol)
   Genes: bin31_SPAdes_re-assembly_contigs.fa_assembly.RAST.CDS.380

46. Lysophospholipase L1 (2-acylglycerophosphoglycerol, n-C14:1) (periplasm) (rxn08812_c0), EC 3.1.1.5
   H2O + 1-Acyl-sn-glycero-3-phosphoglycerol tetradec-7-enoyl ⇌ H+ + Glycerophosphoglycerol + tetradecenoate  (cytosol)
   Genes: bin31_SPAdes_re-assembly_contigs.fa_assembly.RAST.CDS.380

47. Lysophospholipase L2 (2-acylglycerophosphoglycerol, n-C14:0) (rxn08846_c0), EC 3.1.1.5
   H2O + 2-Acyl-sn-glycero-3-phosphoglycerol tetradecanoyl ⇌ H+ + Glycerophosphoglycerol + Myristic acid  (cytosol)
   Genes: bin31_SPAdes_re-assembly_contigs.fa_assembly.RAST.CDS.380

48. Lysophospholipase L2 (2-acylglycerophosphoglycerol, n-C18:1) (rxn08851_c0), EC 3.1.1.5
   H2O + 2-Acyl-sn-glycero-3-phosphoglycerol octadec-11-enoyl ⇌ H+ + Glycerophosphoglycerol + octadecenoate  (cytosol)
   Genes: bin31_SPAdes_re-assembly_contigs.fa_assembly.RAST.CDS.380

49. Lysophospholipase L1 (2-acylglycerophosphoglycerol, n-C14:0) (periplasm) (rxn08811_c0), EC 3.1.1.5
   H2O + 1-Acyl-sn-glycero-3-phosphoglycerol tetradecanoyl ⇌ H+ + Glycerophosphoglycerol + Myristic acid  (cytosol)
   Genes: bin31_SPAdes_re-assembly_contigs.fa_assembly.RAST.CDS.380

50. Lysophospholipase L1 (2-acylglycerophosphoglycerol, n-C18:1) (periplasm) (rxn08816_c0), EC 3.1.1.5
   H2O + 1-Acyl-sn-glycero-3-phosphoglycerol octadec-11-enoyl ⇌ H+ + Glycerophosphoglycerol + octadecenoate  (cytosol)
   Genes: bin31_SPAdes_re-assembly_contigs.fa_assembly.RAST.CDS.380

51. Lysophospholipase L2 (2-acylglycerophosphoglycerol, n-C16:1) (rxn08849_c0), EC 3.1.1.5
   H2O + 2-Acyl-sn-glycero-3-phosphoglycerol hexadec-9-enoyl ⇌ H+ + Glycerophosphoglycerol + hexadecenoate  (cytosol)
   Genes: bin31_SPAdes_re-assembly_contigs.fa_assembly.RAST.CDS.380

52. 2-acyl-glycerophospho-glycerol acyltransferase (n-C16:1) (rxn07964_c0), EC 2.3.1.40
   ATP + hexadecenoate + 2-Acyl-sn-glycero-3-phosphoglycerol hexadec-9-enoyl → PPi + AMP + H+ + Phosphatidylglycerol dihexadec-9-enoyl  (cytosol)
   Genes: bin31_SPAdes_re-assembly_contigs.fa_assembly.RAST.CDS.749_mRNA and bin31_SPAdes_re-assembly_contigs.fa_assembly.RAST.CDS.749

53. Lysophospholipase L2 (2-acylglycerophosphoethanolamine, n-C16:1) (rxn08842_c0), EC 3.1.1.5
   H2O + 2-Acyl-sn-glycero-3-phosphoethanolamine hexadec-9-enoyl ⇌ H+ + Glycerophosphoethanolamine + hexadecenoate  (cytosol)
   Genes: bin31_SPAdes_re-assembly_contigs.fa_assembly.RAST.CDS.380

54. Lysophospholipase L1 (2-acylglycerophosphoethanolamine, n-C14:1) (periplasm) (rxn08805_c0), EC 3.1.1.5
   H2O + 1-Acyl-sn-glycero-3-phosphoethanolamine tetradec-7-enoyl ⇌ H+ + Glycerophosphoethanolamine + tetradecenoate  (cytosol)
   Genes: bin31_SPAdes_re-assembly_contigs.fa_assembly.RAST.CDS.380

55. 2-acyl-glycerophospho-ethanolamine acyltransferase (n-C14:1) (rxn07948_c0), EC 2.3.1.40
   ATP + tetradecenoate + 2-Acyl-sn-glycero-3-phosphoethanolamine tetradec-7-enoyl → PPi + AMP + H+ + phosphatidylethanolamine ditetradec-7-enoyl  (cytosol)
   Genes: bin31_SPAdes_re-assembly_contigs.fa_assembly.RAST.CDS.749_mRNA and bin31_SPAdes_re-assembly_contigs.fa_assembly.RAST.CDS.749

56. 2-acyl-glycerophospho-glycerol acyltransferase (n-C18:1) (rxn07966_c0), EC 2.3.1.40
   ATP + octadecenoate + 2-Acyl-sn-glycero-3-phosphoglycerol octadec-11-enoyl → PPi + AMP + H+ + Phosphatidylglycerol dioctadec-11-enoyl  (cytosol)
   Genes: bin31_SPAdes_re-assembly_contigs.fa_assembly.RAST.CDS.749_mRNA and bin31_SPAdes_re-assembly_contigs.fa_assembly.RAST.CDS.749

57. 2-acyl-glycerophospho-ethanolamine acyltransferase (n-C18:1) (rxn07952_c0), EC 2.3.1.40
   ATP + octadecenoate + 2-Acyl-sn-glycero-3-phosphoethanolamine octadec-11-enoyl → PPi + AMP + H+ + phosphatidylethanolamine dioctadec-11-enoyl  (cytosol)
   Genes: bin31_SPAdes_re-assembly_contigs.fa_assembly.RAST.CDS.749_mRNA and bin31_SPAdes_re-assembly_contigs.fa_assembly.RAST.CDS.749

58. 1-tetradecanoyl-sn-glycerol 3-phosphate O-acyltransferase (n-C14:0) (rxn08084_c0), EC 2.3.1.51
   H+ + Myristoyl-ACP + 1-tetradecanoyl-sn-glycerol 3-phosphate → ACP + 1,2-ditetradecanoyl-sn-glycerol 3-phosphate  (cytosol)
   Genes: bin31_SPAdes_re-assembly_contigs.fa_assembly.RAST.CDS.2310 and bin31_SPAdes_re-assembly_contigs.fa_assembly.RAST.CDS.2310_mRNA

59. CDP-diacylglycerol synthetase (n-C14:0) (rxn08307_c0), EC 2.7.7.41
   CTP + 1,2-ditetradecanoyl-sn-glycerol 3-phosphate → PPi + H+ + CDP-1,2-ditetradecanoylglycerol  (cytosol)
   Genes: bin31_SPAdes_re-assembly_contigs.fa_assembly.RAST.CDS.1433_mRNA and bin31_SPAdes_re-assembly_contigs.fa_assembly.RAST.CDS.1433

60. Phosphatidylserine syntase (n-C14:0) (rxn09206_c0), EC 2.7.8.8
   L-Serine + CDP-1,2-ditetradecanoylglycerol → CMP + 2 H+ + phosphatidylserine ditetradecanoyl  (cytosol)
   Genes: bin31_SPAdes_re-assembly_contigs.fa_assembly.RAST.CDS.922_mRNA and bin31_SPAdes_re-assembly_contigs.fa_assembly.RAST.CDS.922

61. Phosphatidylserine decarboxylase (n-C14:0) (rxn09198_c0), EC 4.1.1.65
   2 H+ + phosphatidylserine ditetradecanoyl → CO2 + phosphatidylethanolamine ditetradecanoyl  (cytosol)
   Genes: bin31_SPAdes_re-assembly_contigs.fa_assembly.RAST.CDS.1432 and bin31_SPAdes_re-assembly_contigs.fa_assembly.RAST.CDS.1432_mRNA

62. CDP-diacylglycerol synthetase (n-C14:1) (rxn08308_c0), EC 2.7.7.41
   CTP + 1,2-ditetradec-7-enoyl-sn-glycerol 3-phosphate → PPi + H+ + CDP-1,2-ditetradec-7-enoylglycerol  (cytosol)
   Genes: bin31_SPAdes_re-assembly_contigs.fa_assembly.RAST.CDS.1433_mRNA and bin31_SPAdes_re-assembly_contigs.fa_assembly.RAST.CDS.1433

63. Phosphatidylserine syntase (n-C14:1) (rxn09207_c0), EC 2.7.8.8
   L-Serine + CDP-1,2-ditetradec-7-enoylglycerol → CMP + 2 H+ + phosphatidylserine ditetradec-7-enoyl  (cytosol)
   Genes: bin31_SPAdes_re-assembly_contigs.fa_assembly.RAST.CDS.922_mRNA and bin31_SPAdes_re-assembly_contigs.fa_assembly.RAST.CDS.922

64. Phosphatidylserine decarboxylase (n-C14:1) (rxn09199_c0), EC 4.1.1.65
   2 H+ + phosphatidylserine ditetradec-7-enoyl → CO2 + phosphatidylethanolamine ditetradec-7-enoyl  (cytosol)
   Genes: bin31_SPAdes_re-assembly_contigs.fa_assembly.RAST.CDS.1432 and bin31_SPAdes_re-assembly_contigs.fa_assembly.RAST.CDS.1432_mRNA

65. CDP-diacylglycerol synthetase (n-C12:0) (rxn08306_c0), EC 2.7.7.41
   CTP + 1,2-didodecanoyl-sn-glycerol 3-phosphate → PPi + H+ + CDP-1,2-didodecanoylglycerol  (cytosol)
   Genes: bin31_SPAdes_re-assembly_contigs.fa_assembly.RAST.CDS.1433_mRNA and bin31_SPAdes_re-assembly_contigs.fa_assembly.RAST.CDS.1433

66. Phosphatidylserine syntase (n-C12:0) (rxn09205_c0), EC 2.7.8.8
   L-Serine + CDP-1,2-didodecanoylglycerol → CMP + 2 H+ + phosphatidylserine didodecanoyl  (cytosol)
   Genes: bin31_SPAdes_re-assembly_contigs.fa_assembly.RAST.CDS.922_mRNA and bin31_SPAdes_re-assembly_contigs.fa_assembly.RAST.CDS.922

67. Phosphatidylserine decarboxylase (n-C12:0) (rxn09197_c0), EC 4.1.1.65
   2 H+ + phosphatidylserine didodecanoyl → CO2 + phosphatidylethanolamine didodecanoyl  (cytosol)
   Genes: bin31_SPAdes_re-assembly_contigs.fa_assembly.RAST.CDS.1432 and bin31_SPAdes_re-assembly_contigs.fa_assembly.RAST.CDS.1432_mRNA

68. CDP-diacylglycerol synthetase (n-C16:1) (rxn08310_c0), EC 2.7.7.41
   CTP + 1,2-dihexadec-9-enoyl-sn-glycerol 3-phosphate → PPi + H+ + CDP-1,2-dihexadec-9-enoylglycerol  (cytosol)
   Genes: bin31_SPAdes_re-assembly_contigs.fa_assembly.RAST.CDS.1433_mRNA and bin31_SPAdes_re-assembly_contigs.fa_assembly.RAST.CDS.1433

69. Phosphatidylserine syntase (n-C16:1) (rxn09209_c0), EC 2.7.8.8
   L-Serine + CDP-1,2-dihexadec-9-enoylglycerol → CMP + 2 H+ + phosphatidylserine dihexadec-9-enoyl  (cytosol)
   Genes: bin31_SPAdes_re-assembly_contigs.fa_assembly.RAST.CDS.922_mRNA and bin31_SPAdes_re-assembly_contigs.fa_assembly.RAST.CDS.922

70. Phosphatidylserine decarboxylase (n-C16:1) (rxn09201_c0), EC 4.1.1.65
   2 H+ + phosphatidylserine dihexadec-9-enoyl → CO2 + phosphatidylethanolamine dihexadec-9enoyl  (cytosol)
   Genes: bin31_SPAdes_re-assembly_contigs.fa_assembly.RAST.CDS.1432 and bin31_SPAdes_re-assembly_contigs.fa_assembly.RAST.CDS.1432_mRNA

71. Lysophospholipase L2 (2-acylglycerophosphoglycerol, n-C14:1) (rxn08847_c0), EC 3.1.1.5
   H2O + 2-Acyl-sn-glycero-3-phosphoglycerol tetradec-7-enoyl → H+ + Glycerophosphoglycerol + tetradecenoate  (cytosol)
   Genes: bin31_SPAdes_re-assembly_contigs.fa_assembly.RAST.CDS.380

72. 1-octadec-7-enoyl-sn-glycerol 3-phosphate O-acyltransferase (n-C18:1) (rxn08089_c0), EC 2.3.1.51
   H+ + Octadecenoyl-ACP + 1-octadec-11-enoyl-sn-glycerol 3-phosphate → ACP + 1,2-dioctadec-11-enoyl-sn-glycerol 3-phosphate  (cytosol)
   Genes: bin31_SPAdes_re-assembly_contigs.fa_assembly.RAST.CDS.2310 and bin31_SPAdes_re-assembly_contigs.fa_assembly.RAST.CDS.2310_mRNA

73. CDP-diacylglycerol synthetase (n-C18:1) (rxn08312_c0), EC 2.7.7.41
   CTP + 1,2-dioctadec-11-enoyl-sn-glycerol 3-phosphate → PPi + H+ + CDP-1,2-dioctadec-11-enoylglycerol  (cytosol)
   Genes: bin31_SPAdes_re-assembly_contigs.fa_assembly.RAST.CDS.1433_mRNA and bin31_SPAdes_re-assembly_contigs.fa_assembly.RAST.CDS.1433

74. Phosphatidylserine syntase (n-C18:1) (rxn09211_c0), EC 2.7.8.8
   L-Serine + CDP-1,2-dioctadec-11-enoylglycerol → CMP + 2 H+ + phosphatidylserine dioctadec-11-enoyl  (cytosol)
   Genes: bin31_SPAdes_re-assembly_contigs.fa_assembly.RAST.CDS.922_mRNA and bin31_SPAdes_re-assembly_contigs.fa_assembly.RAST.CDS.922

75. Phosphatidylserine decarboxylase (n-C18:1) (rxn09203_c0), EC 4.1.1.65
   2 H+ + phosphatidylserine dioctadec-11-enoyl → CO2 + phosphatidylethanolamine dioctadec-11-enoyl  (cytosol)
   Genes: bin31_SPAdes_re-assembly_contigs.fa_assembly.RAST.CDS.1432 and bin31_SPAdes_re-assembly_contigs.fa_assembly.RAST.CDS.1432_mRNA

76. Lysophospholipase L2 (2-acylglycerophosphoethanolamine, n-C14:1) (rxn08840_c0), EC 3.1.1.5
   H2O + 2-Acyl-sn-glycero-3-phosphoethanolamine tetradec-7-enoyl → H+ + Glycerophosphoethanolamine + tetradecenoate  (cytosol)
   Genes: bin31_SPAdes_re-assembly_contigs.fa_assembly.RAST.CDS.380

77. CDP-diacylglycerol synthetase (n-C16:0) (rxn08309_c0), EC 2.7.7.41
   CTP + 1,2-dihexadecanoyl-sn-glycerol 3-phosphate → PPi + H+ + CDP-1,2-dihexadecanoylglycerol  (cytosol)
   Genes: bin31_SPAdes_re-assembly_contigs.fa_assembly.RAST.CDS.1433_mRNA and bin31_SPAdes_re-assembly_contigs.fa_assembly.RAST.CDS.1433

78. Phosphatidylserine syntase (n-C16:0) (rxn09208_c0), EC 2.7.8.8
   L-Serine + CDP-1,2-dihexadecanoylglycerol → CMP + 2 H+ + phosphatidylserine dihexadecanoyl  (cytosol)
   Genes: bin31_SPAdes_re-assembly_contigs.fa_assembly.RAST.CDS.922_mRNA and bin31_SPAdes_re-assembly_contigs.fa_assembly.RAST.CDS.922

79. Phosphatidylserine decarboxylase (n-C16:0) (rxn09200_c0), EC 4.1.1.65
   2 H+ + phosphatidylserine dihexadecanoyl → CO2 + phosphatidylethanolamine dihexadecanoyl  (cytosol)
   Genes: bin31_SPAdes_re-assembly_contigs.fa_assembly.RAST.CDS.1432 and bin31_SPAdes_re-assembly_contigs.fa_assembly.RAST.CDS.1432_mRNA

80. Lysophospholipase L1 (2-acylglycerophosphoethanolamine, n-C18:0) (periplasm) (rxn08808_c0), EC 3.1.1.5
   H2O + H+ + L-2-Lysophosphatidylethanolamine → Glycerophosphoethanolamine + ocdca  (cytosol)
   Genes: bin31_SPAdes_re-assembly_contigs.fa_assembly.RAST.CDS.380

81. Lysophospholipase L2 (2-acylglycerophosphotidate, n-C14:1) (rxn08819_c0), EC 3.1.1.5
   H2O + 2-tetradec-7-enoyl-sn-glycerol 3-phosphate → 2 H+ + Glycerol-3-phosphate + tetradecenoate  (cytosol)
   Genes: bin31_SPAdes_re-assembly_contigs.fa_assembly.RAST.CDS.380

82. aldose reductase (acetol) (rxn08122_c0)
   NADH + H+ + Acetol ⇌ NAD + (R)-1,2-Propanediol  (cytosol)
   Genes: bin31_SPAdes_re-assembly_contigs.fa_assembly.RAST.CDS.1142_mRNA and bin31_SPAdes_re-assembly_contigs.fa_assembly.RAST.CDS.1142